cis-vaccenate biosynthesis in an organism or community that the file does not name
Subsystem of 370_genome (pavan-kumar-s/community_modelling), a genome-scale metabolic model of an organism or community that the file does not name. It holds 32 reactions and 2 genes.

1. Butyryl-[acyl-carrier protein]:malonyl-CoA C-acyltransferase(decarboxylating, oxoacyl- and enoyl-reducing) (rxn05322_c0), EC 2.3.1.86
   H+ + NADH + But-2-enoyl-[acyl-carrier protein] -> NAD + Butyryl-ACP  (cytosol)
   Genes: NODE_2_509040_499525
   KEGG R04429; MetaNetX MNXR108883

2. butyryl-[acyl-carrier protein]:malonyl-[acyl-carrier-protein] C-acyltransferase (decarboxylating) (rxn05346_c0), EC 2.3.1.86
   H+ + Butyryl-ACP + Malonyl-acyl-carrierprotein- -> CO2 + 3-Oxohexanoyl-[acp] + ACP  (cytosol)
   Genes: NODE_2_509040_499525
   KEGG R04952; MetaNetX MNXR109245

3. (3R)-3-Hydroxyhexanoyl-[acyl-carrier-protein]:NADP+ oxidoreductase (rxn05337_c0), EC 2.3.1.86
   NADP + D-3-Hydroxyhexanoyl-[acp] <-> H+ + NADPH + 3-Oxohexanoyl-[acp]  (cytosol)
   Genes: NODE_2_509040_499525
   KEGG R04953; MetaNetX MNXR94952

4. Dodecanoyl-[acyl-carrier protein]:malonyl-CoA C-acyltransferase(decarboxylating, oxoacyl- and enoyl-reducing) (rxn05324_c0), EC 2.3.1.86
   H+ + NADH + (2E)-Dodecenoyl-[acp] -> NAD + Dodecanoyl-ACP  (cytosol)
   Genes: NODE_2_509040_499525
   KEGG R04724; MetaNetX MNXR109080

5. dodecanoyl-[acyl-carrier-protein]:malonyl-[acyl-carrier-protein] C-acyltransferase (decarboxylating) (rxn05345_c0), EC 2.3.1.86
   H+ + Dodecanoyl-ACP + Malonyl-acyl-carrierprotein- -> CO2 + 3-oxotetradecanoyl-acp + ACP  (cytosol)
   Genes: NODE_2_509040_499525
   KEGG R04726; MetaNetX MNXR109082

6. (3R)-3-Hydroxytetradecanoyl-[acyl-carrier-protein]:NADP+ oxidoreductase (rxn05342_c0), EC 2.3.1.86
   NADP + HMA <-> H+ + NADPH + 3-oxotetradecanoyl-acp  (cytosol)
   Genes: NODE_2_509040_499525
   KEGG R04566; MetaNetX MNXR94944

7. Dodecanoyl-[acyl-carrier-protein] hydrolase (rxn06556_c0), EC 3.1.2.21
   H2O + Dodecanoyl-ACP -> H+ + ACP + ddca  (cytosol)
   Genes: NODE_3_358949_357063
   KEGG R04014; MetaNetX MNXR108591

8. (3R)-3-Hydroxybutanoyl-[acyl-carrier-protein] hydro-lyase (rxn05330_c0), EC 2.3.1.86
   D-3-Hydroxyhexanoyl-[acp] <-> H2O + (2E)-Hexenoyl-[acp]  (cytosol)
   Genes: NODE_2_509040_499525
   KEGG R04954; MetaNetX MNXR94887

9. Hexanoyl-[acyl-carrier protein]:malonyl-CoA C-acyltransferase(decarboxylating, oxoacyl- and enoyl-reducing) (rxn05326_c0), EC 2.3.1.86
   H+ + NADH + (2E)-Hexenoyl-[acp] -> NAD + Hexanoyl-ACP  (cytosol)
   Genes: NODE_2_509040_499525
   KEGG R04955; MetaNetX MNXR109246

10. hexanoyl-[acyl-carrier protein]:malonyl-[acyl-carrier-protein] C-acyltransferase (decarboxylating) (rxn05350_c0), EC 2.3.1.86
   H+ + Hexanoyl-ACP + Malonyl-acyl-carrierprotein- -> CO2 + 3-oxooctanoyl-acp + ACP  (cytosol)
   Genes: NODE_2_509040_499525
   KEGG R04957; MetaNetX MNXR109248

11. (3R)-3-Hydroxyoctanoyl-[acyl-carrier-protein]:NADP+ oxidoreductase (rxn05341_c0), EC 2.3.1.86
   NADP + (R)-3-Hydroxyoctanoyl-[acyl-carrier protein] <-> H+ + NADPH + 3-oxooctanoyl-acp  (cytosol)
   Genes: NODE_2_509040_499525
   KEGG R04536; MetaNetX MNXR94953

12. (3R)-3-Hydroxypalmitoyl-[acyl-carrier-protein] hydro-lyase (rxn05332_c0), EC 2.3.1.86
   R-3-hydroxypalmitoyl-acyl-carrierprotein- <-> H2O + (2E)-Hexadecenoyl-[acp]  (cytosol)
   Genes: NODE_2_509040_499525
   KEGG R04544; MetaNetX MNXR94881

13. Hexadecanoyl-[acyl-carrier protein]:malonyl-CoA C-acyltransferase(decarboxylating, oxoacyl- and enoyl-reducing) (rxn05328_c0), EC 2.3.1.86
   H+ + NADH + (2E)-Hexadecenoyl-[acp] -> NAD + hexadecanoyl-acp  (cytosol)
   Genes: NODE_2_509040_499525
   KEGG R04969; MetaNetX MNXR109258

14. (3R)-3-Hydroxybutanoyl-[acyl-carrier-protein] hydro-lyase (rxn05334_c0), EC 2.3.1.86
   (R)-3-Hydroxyoctanoyl-[acyl-carrier protein] -> H2O + (2E)-Octenoyl-[acp]  (cytosol)
   Genes: NODE_2_509040_499525
   KEGG R04537; MetaNetX MNXR94888

15. Octanoyl-[acyl-carrier protein]:malonyl-CoA C-acyltransferase(decarboxylating, oxoacyl- and enoyl-reducing) (rxn05325_c0), EC 2.3.1.86
   H+ + NADH + (2E)-Octenoyl-[acp] -> NAD + Octanoyl-ACP  (cytosol)
   Genes: NODE_2_509040_499525
   KEGG R04958; MetaNetX MNXR109249

16. Octanoyl-[acyl-carrier protein]:malonyl-[acyl-carrier-protein] C-acyltransferase (decarboxylating) (rxn05343_c0), EC 2.3.1.86
   H+ + Octanoyl-ACP + Malonyl-acyl-carrierprotein- -> CO2 + 3-oxodecanoyl-acp + ACP  (cytosol)
   Genes: NODE_2_509040_499525
   KEGG R04960; MetaNetX MNXR109251

17. (3R)-3-Hydroxydecanoyl-[acyl-carrier-protein]:NADP+ oxidoreductase (rxn05338_c0), EC 2.3.1.86
   H+ + NADPH + 3-oxodecanoyl-acp -> NADP + (R)-3-Hydroxydecanoyl-[acyl-carrier protein]  (cytosol)
   Genes: NODE_2_509040_499525
   KEGG R04534; MetaNetX MNXR94941

18. (3R)-3-Hydroxybutanoyl-[acyl-carrier-protein] hydro-lyase (rxn05333_c0), EC 2.3.1.86
   (R)-3-Hydroxydecanoyl-[acyl-carrier protein] <-> H2O + (2E)-Decenoyl-[acp]  (cytosol)
   Genes: NODE_2_509040_499525
   KEGG R04535; MetaNetX MNXR94876

19. Decanoyl-[acyl-carrier protein]:malonyl-CoA C-acyltransferase(decarboxylating, oxoacyl- and enoyl-reducing) (rxn05327_c0), EC 2.3.1.86
   H+ + NADH + (2E)-Decenoyl-[acp] -> NAD + Decanoyl-ACP  (cytosol)
   Genes: NODE_2_509040_499525
   KEGG R04961; MetaNetX MNXR109252

20. Decanoyl-[acyl-carrier protein]:malonyl-[acyl-carrier-protein] C-acyltransferase (decarboxylating) (rxn05348_c0), EC 2.3.1.86
   H+ + Decanoyl-ACP + Malonyl-acyl-carrierprotein- -> CO2 + 3-oxododecanoyl-acp + ACP  (cytosol)
   Genes: NODE_2_509040_499525
   KEGG R04963; MetaNetX MNXR109254

21. (3R)-3-Hydroxydodecanoyl-[acyl-carrier-protein]:NADP+ oxidoreductase (rxn05340_c0), EC 2.3.1.86
   NADP + D-3-Hydroxydodecanoyl-[acp] <-> H+ + NADPH + 3-oxododecanoyl-acp  (cytosol)
   Genes: NODE_2_509040_499525
   KEGG R04964; MetaNetX MNXR94942

22. fatty-acyl-ACP hydrolase (rxn08433_c0), EC 3.1.2.14
   H2O + Decanoyl-ACP -> H+ + ACP + Decanoate  (cytosol)
   KEGG R08158; MetaNetX MNXR111735

23. fatty-acyl-ACP hydrolase (rxn08438_c0), EC 3.1.2.14
   H2O + Octanoyl-ACP -> H+ + ACP + octanoate  (cytosol)
   KEGG R08157; MetaNetX MNXR111734

24. (3R)-3-Hydroxypalmitoyl-[acyl-carrier-protein] hydro-lyase (rxn05335_c0), EC 2.3.1.86
   HMA <-> H2O + (2E)-Tetradecenoyl-[acp]  (cytosol)
   Genes: NODE_2_509040_499525
   KEGG R04568; MetaNetX MNXR94879

25. Tetradecanoyl-[acyl-carrier protein]:malonyl-CoA C-acyltransferase(decarboxylating, oxoacyl- and enoyl-reducing) (rxn05323_c0), EC 2.3.1.86
   H+ + NADH + (2E)-Tetradecenoyl-[acp] -> NAD + Myristoyl-ACP  (cytosol)
   Genes: NODE_2_509040_499525
   KEGG R04966; MetaNetX MNXR109255

26. Tetradecanoyl-[acyl-carrier protein]:malonyl-[acyl-carrier-protein] C-acyltransferase (decarboxylating) (rxn05344_c0), EC 2.3.1.86
   H+ + Myristoyl-ACP + Malonyl-acyl-carrierprotein- -> CO2 + 3-oxohexadecanoyl-acp + ACP  (cytosol)
   Genes: NODE_2_509040_499525
   KEGG R04968; MetaNetX MNXR109257

27. (3R)-3-Hydroxypalmitoyl-[acyl-carrier-protein]:NADP+ oxidoreductase (rxn05336_c0), EC 2.3.1.86
   NADP + R-3-hydroxypalmitoyl-acyl-carrierprotein- <-> H+ + NADPH + 3-oxohexadecanoyl-acp  (cytosol)
   Genes: NODE_2_509040_499525
   KEGG R04543; MetaNetX MNXR94946

28. fatty-acyl-ACP hydrolase (rxn08434_c0), EC 3.1.2.14
   H2O + Myristoyl-ACP -> H+ + ACP + Myristic acid  (cytosol)
   KEGG R08159; MetaNetX MNXR111736

29. (3R)-3-Hydroxybutanoyl-[acyl-carrier protein]:NADP+ oxidoreductase (rxn05339_c0), EC 2.3.1.86
   NADP + (R)-3-Hydroxybutanoyl-[acyl-carrier protein] <-> H+ + NADPH + Acetoacetyl-ACP  (cytosol)
   Genes: NODE_2_509040_499525
   KEGG R04533; MetaNetX MNXR94951

30. Acyl-[acyl-carrier-protein]:malonyl-[acyl-carrier-protein] C-acyltransferase (decarboxylating) (rxn05347_c0), EC 2.3.1.86
   H+ + Malonyl-acyl-carrierprotein- + Acetyl-ACP -> CO2 + Acetoacetyl-ACP + ACP  (cytosol)
   Genes: NODE_2_509040_499525
   KEGG R04355; MetaNetX MNXR100912

31. fatty-acyl-ACP hydrolase (rxn09456_c0), EC 3.1.2.14
   H2O + Octadecanoyl-ACP -> H+ + ACP + ocdca  (cytosol)

32. RXN-9548 (rxn34724_c0), EC 3.1.2.14
   H2O + Stearoyl-[acyl-carrier protein] -> H+ + ACP + ocdca  (cytosol)